One subsystem of Model Exported from COBRA Toolbox (emilpaulitz/PCM), a genome-scale metabolic model of Arabidopsis thaliana: 6 reactions and 8 genes.

1. isopentenyl-diphosphate Delta3-Delta2-isomerase, EC 5.3.3.2
   [PR0101] Isopentenyl_diphosphate <=> Dimethylallyl_diphosphate  (chloroplast)
   Genes: lcl_NC_052612.1_prot_XP_010051591.1_2270 or lcl_NC_052619.1_prot_XP_010070155.2_1532

2. 1-deoxy-D-xylulose-5-phosphate_isomeroreductase, EC 1.1.1.267
   NADP+ + 2-C-Methyl-D-erythritol_4-phosphate <=> NADPH + H+, proton + 1-Deoxy-D-xylulose_5-phosphate  (chloroplast)

3. 1-deoxy-D-xylulose-5-phosphate_synthase, EC 2.2.1.7
   Pyruvate + H+, proton + Glyceraldehyde 3-phosphate => CO2, carbon dioxide + 1-Deoxy-D-xylulose_5-phosphate  (chloroplast)
   Genes: LOC104418340 or lcl_NC_052619.1_prot_XP_010024490.2_3398

4. 2-C-methyl-D-erythritol 4-phosphate cytidylyltransferase, EC 2.7.7.60
   Cytidine triphosphate + H+, proton + 2-C-Methyl-D-erythritol_4-phosphate <=> Diphosphate, Pyrophosphate + 4-Cytidine_5-diphospho-2-C-methyl-D-erythritol  (chloroplast)
   Genes: lcl_NC_052620.1_prot_XP_039158023.1_3282

5. CDP-ME_kinase, EC 2.7.1.148
   Adenosine 5-triphosphate + 4-Cytidine_5-diphospho-2-C-methyl-D-erythritol => Adenosine 5-diphosphate + H+, proton + 2-Phospho-4-cytidine_5-diphospho-2-C-methyl-D-erythritol  (chloroplast)
   Genes: LOC104421437

6. 2-Phospho-4-(cytidine 5'-diphospho)-2-C-methyl-D-erythritol CMP-lyase (cyclizing), EC 4.6.1.12
   2-Phospho-4-cytidine_5-diphospho-2-C-methyl-D-erythritol => Cytidine 5-monophosphate + 2-C-Methyl-D-erythritol 2 4-cyclodiphosphate  (chloroplast)
   Genes: LOC104443930 or lcl_NC_052616.1_prot_XP_010055790.1_945

Subsystem: MetaCyc:methylerythritol phosphate pathway I